Reactions with no subsystem in Komagataella phaffii GS115 (part 3 of 117)
Subsystem of modelPP_COL (edkerk/pcSecYeastSpecies), a genome-scale metabolic model of Komagataella phaffii GS115. It holds 18080 reactions and 849 genes.

reaction | equation | compartment | EC | gene rule | PMID
sulfite reductase (NADPH2) | 5 H+ + 3 NADPH + Sulfite -> 3 H2O + 3 NADP + Hydrogen sulfide | cytoplasm | - | PAS_chr4_0369 | -
O-acetylhomoserine (thiol)-lyase | Hydrogen sulfide + O-Acetyl-L-homoserine -> H+ + L-Homocysteine + Acetate | cytoplasm | - | PAS_chr4_0330 | -
5-methyltetrahydropteroyltriglutamate-homocysteine S-methyltransferase | L-Homocysteine + 5-Methyltetrahydropteroyltri-L-glutamate -> L-Methionine + Tetrahydropteroyltri-L-glutamate | cytoplasm | - | PAS_chr2-1_0160 | -
Methionyl-tRNA synthetase | ATP + L-Methionine + tRNA(Met) -> Diphosphate + AMP + L-Methionyl-tRNA (Met) | cytoplasm | - | PAS_chr2-1_0346 | -
r_AT250_GQ_6804502_peptide_translation | 986 H2O + 493 ATP + 493 GTP + 5 L-Tyrosyl-tRNA(Tyr) + 20 L-Alanyl-tRNA(Ala) + 10 L-Arginyl-tRNA(Arg) + 13 L-Asparaginyl-tRNA(Asn) + L-Cysteinyl-tRNA(Cys) + 5 L-Glutaminyl-tRNA(Gln) + 21 Glycyl-tRNA(Gly) + L-Histidyl-tRNA(His) + 15 L-Isoleucyl-tRNA(Ile) + 24 L-Leucyl-tRNA(Leu) + 21 L-Lysine-tRNA (Lys) + 2 L-Methionyl-tRNA (Met) + 13 L-Phenylalanyl-tRNA(Phe) + 7 L-Prolyl-tRNA(Pro) + 17 L-Seryl-tRNA(Ser) + 7 L-Threonyl-tRNA(Thr) + L-Tryptophanyl-tRNA(Trp) + 27 L-Valyl-tRNA(Val) + 16 L-Aspartyl-tRNA(Asp) + 20 L-Glutamyl-tRNA(Glu) -> 986 H+ + 986 Phosphate + 493 ADP + 493 GDP + 5 tRNA(Tyr) + 20 tRNA(Ala) + 10 tRNA(Arg) + 13 tRNA(Asn) + tRNA(Cys) + 5 tRNA(Gln) + 21 tRNA(Gly) + tRNA(His) + 15 tRNA(Ile) + 24 tRNA(Leu) + 21 tRNA(Lys) + 2 tRNA(Met) + 13 tRNA(Phe) + 7 tRNA(Pro) + 17 tRNA(Ser) + 7 tRNA(Thr) + tRNA(Trp) + 27 tRNA(Val) + 16 tRNA(Asp) + 20 tRNA (Glu) + AT250_GQ_6804502_peptide | cytoplasm | - | - | -
AT250_GQ_6804502 folding into c | AT250_GQ_6804502_peptide -> AT250_GQ_6804502_folding | cytoplasm | - | - | -
RPE_no_2_fwd_complex_formation | AT250_GQ_6804502_folding -> RPE_no_2_fwd_complex | cytoplasm | - | - | -
RPE_no_2_rvs_complex_formation | AT250_GQ_6804502_folding -> RPE_no_2_rvs_complex | cytoplasm | - | - | -
AT250_GQ_6804502 Misfolding | AT250_GQ_6804502_folding -> AT250_GQ_6804502_misfolding | cytoplasm | - | - | -
AT250_GQ_6804502 Misfolding | AT250_GQ_6804502_misfolding -> AT250_GQ_6804502_subunit | cytoplasm | - | - | -
r_AT250_GQ_6804502_subunit_degradation | 318 H2O + 318 ATP + AT250_GQ_6804502_subunit -> 318 H+ + 318 Phosphate + 5 L-Glutamine + 20 L-Glutamate + 318 ADP + 2 L-Methionine + 17 L-Serine + 20 L-Alanine + 16 L-Aspartate + 21 Glycine + 13 L-Asparagine + 10 L-Arginine + L-Tryptophan + 13 L-Phenylalanine + 21 L-Lysine + 5 L-Tyrosine + 7 L-Threonine + L-Cysteine + 24 L-Leucine + L-Histidine + 27 L-Valine + 7 L-Proline + 15 L-Isoleucine | cytoplasm | - | - | -
Alanyl-tRNA synthetase | ATP + L-Alanine + tRNA(Ala) -> Diphosphate + AMP + L-Alanyl-tRNA(Ala) | cytoplasm | - | PAS_chr3_0462 | -
r_AT250_GQ_6805214_peptide_translation | 1582 H2O + 791 ATP + 791 GTP + 19 L-Tyrosyl-tRNA(Tyr) + 22 L-Alanyl-tRNA(Ala) + 19 L-Arginyl-tRNA(Arg) + 28 L-Asparaginyl-tRNA(Asn) + 5 L-Cysteinyl-tRNA(Cys) + 7 L-Glutaminyl-tRNA(Gln) + 33 Glycyl-tRNA(Gly) + 6 L-Histidyl-tRNA(His) + 30 L-Isoleucyl-tRNA(Ile) + 37 L-Leucyl-tRNA(Leu) + 22 L-Lysine-tRNA (Lys) + 6 L-Methionyl-tRNA (Met) + 12 L-Phenylalanyl-tRNA(Phe) + 17 L-Prolyl-tRNA(Pro) + 25 L-Seryl-tRNA(Ser) + 25 L-Threonyl-tRNA(Thr) + 6 L-Tryptophanyl-tRNA(Trp) + 30 L-Valyl-tRNA(Val) + 22 L-Aspartyl-tRNA(Asp) + 24 L-Glutamyl-tRNA(Glu) -> 1582 H+ + 1582 Phosphate + 791 ADP + 791 GDP + 19 tRNA(Tyr) + 22 tRNA(Ala) + 19 tRNA(Arg) + 28 tRNA(Asn) + 5 tRNA(Cys) + 7 tRNA(Gln) + 33 tRNA(Gly) + 6 tRNA(His) + 30 tRNA(Ile) + 37 tRNA(Leu) + 22 tRNA(Lys) + 6 tRNA(Met) + 12 tRNA(Phe) + 17 tRNA(Pro) + 25 tRNA(Ser) + 25 tRNA(Thr) + 6 tRNA(Trp) + 30 tRNA(Val) + 22 tRNA(Asp) + 24 tRNA (Glu) + AT250_GQ_6805214_peptide | cytoplasm | - | - | -
AT250_GQ_6805214 folding into c | AT250_GQ_6805214_peptide -> AT250_GQ_6805214_folding | cytoplasm | - | - | -
udpg4e_no_1_fwd_complex_formation | AT250_GQ_6805214_folding -> udpg4e_no_1_fwd_complex | cytoplasm | - | - | -
udpg4e_no_1_rvs_complex_formation | AT250_GQ_6805214_folding -> udpg4e_no_1_rvs_complex | cytoplasm | - | - | -
AT250_GQ_6805214 Misfolding | AT250_GQ_6805214_folding -> AT250_GQ_6805214_misfolding | cytoplasm | - | - | -
AT250_GQ_6805214 Misfolding | AT250_GQ_6805214_misfolding -> AT250_GQ_6805214_subunit | cytoplasm | - | - | -
r_AT250_GQ_6805214_subunit_degradation | 512 H2O + 512 ATP + AT250_GQ_6805214_subunit -> 512 H+ + 512 Phosphate + 7 L-Glutamine + 24 L-Glutamate + 512 ADP + 6 L-Methionine + 25 L-Serine + 22 L-Alanine + 22 L-Aspartate + 33 Glycine + 28 L-Asparagine + 19 L-Arginine + 6 L-Tryptophan + 12 L-Phenylalanine + 22 L-Lysine + 19 L-Tyrosine + 25 L-Threonine + 5 L-Cysteine + 37 L-Leucine + 6 L-Histidine + 30 L-Valine + 17 L-Proline + 30 L-Isoleucine | cytoplasm | - | - | -
Alanine glyoxylate aminotransferase (irreversible) | L-Alanine + Glyoxylate -> Pyruvate + Glycine | cytoplasm | - | PAS_chr4_0416 | -
glycine:oxygen oxidoreductase (deaminating); | H2O + Oxygen + Glycine -> Ammonium + H2O2 + Glyoxylate | cytoplasm | - | PAS_chr3_1033 | - Closed in the default model.
glycolate oxidase | H+ + NADPH + Glyoxylate -> NADP + Glycolate | cytoplasm | - | PAS_chr4_0593 | -
glycolate oxidase | NADP + Glycolate -> H+ + NADPH + Glyoxylate | cytoplasm | - | PAS_chr4_0593 | -
malate synthase | H2O + Acetyl-CoA + Glyoxylate -> H+ + CoA + L-Malate | cytoplasm | - | PAS_chr4_0191 | -
fumarase | L-Malate -> H2O + Fumarate | cytoplasm | - | PAS_chr3_0647 | -
adenylsuccinate lyase | AMP + Fumarate -> N6-(1,2-Dicarboxyethyl)-AMP | cytoplasm | - | PAS_chr2-2_0329 | -
argininosuccinate lyase | L-Arginine + Fumarate -> N(omega)-(L-Arginino)succinate | cytoplasm | - | PAS_chr1-1_0389 | -
argininosuccinate lyase | N(omega)-(L-Arginino)succinate -> L-Arginine + Fumarate | cytoplasm | - | PAS_chr1-1_0389 | -
arginase | H2O + L-Arginine -> Urea + Ornithine | cytoplasm | - | PAS_chr2-2_0288 | -
ornithine carbamoyltransferase, irreversible | Ornithine + Carbamoyl phosphate -> H+ + Phosphate + L-Citrulline | cytoplasm | - | PAS_chr3_0623 | -
argininosuccinate synthase, reversible | ATP + L-Aspartate + L-Citrulline -> Diphosphate + H+ + AMP + N(omega)-(L-Arginino)succinate | cytoplasm | - | PAS_chr3_0216 | -
argininosuccinate synthase, reversible | Diphosphate + H+ + AMP + N(omega)-(L-Arginino)succinate -> ATP + L-Aspartate + L-Citrulline | cytoplasm | - | PAS_chr3_0216 | -
L-aspartate oxidase | Oxygen + L-Aspartate -> H+ + H2O2 + Iminoaspartate | cytoplasm | - | PAS_chr3_0406 | -
asparagine synthase (glutamine-hydrolysing) | H2O + L-Glutamine + ATP + L-Aspartate -> Diphosphate + H+ + L-Glutamate + AMP + L-Asparagine | cytoplasm | - | PAS_chr3_0675 | -
L-asparaginase | H2O + L-Asparagine -> Ammonium + L-Aspartate | cytoplasm | - | PAS_chr3_0591 | -
asparagine synthase (glutamine-hydrolysing) | H2O + L-Glutamine + ATP + L-Aspartate -> Diphosphate + H+ + L-Glutamate + AMP + L-Asparagine | cytoplasm | - | PAS_chr3_0199 | -
L-asparaginase | H2O + L-Asparagine -> Ammonium + L-Aspartate | cytoplasm | - | PAS_chr2-2_0481 | -
aspartate carbamoyltransferase | L-Aspartate + Carbamoyl phosphate -> H+ + Phosphate + N-Carbamoyl-L-aspartate | cytoplasm | - | PAS_chr2-2_0142 | -
dihydroorotase | H+ + N-Carbamoyl-L-aspartate -> H2O + (S)-Dihydroorotate | cytoplasm | - | PAS_chr2-2_0142 | -
dihydoorotic acid dehydrogenase (irreversible) | Oxygen + (S)-Dihydroorotate -> H2O2 + Orotate | cytoplasm | - | PAS_chr2-2_0021 | -
dihydroorotase | H2O + (S)-Dihydroorotate -> H+ + N-Carbamoyl-L-aspartate | cytoplasm | - | PAS_chr2-2_0142 | -
dihydroorotase | H+ + N-Carbamoyl-L-aspartate -> H2O + (S)-Dihydroorotate | cytoplasm | - | PAS_chr2-1_0593 | -
dihydroorotase | H2O + (S)-Dihydroorotate -> H+ + N-Carbamoyl-L-aspartate | cytoplasm | - | PAS_chr2-1_0593 | -
aspartate kinase, irreversible | ATP + L-Aspartate -> ADP + 4-Phospho-L-aspartate | cytoplasm | - | PAS_chr4_0150 | -
aspartate-semialdehyde dehydrogenase, irreversible | H+ + NADPH + 4-Phospho-L-aspartate -> Phosphate + NADP + L-Aspartate 4-semialdehyde | cytoplasm | - | PAS_chr3_0471 | -
homoserine dehydrogenase (NADH), irreversible | H+ + NADH + L-Aspartate 4-semialdehyde -> NAD+ + L-Homoserine | cytoplasm | - | PAS_chr1-4_0049 | -
homoserine kinase | ATP + L-Homoserine -> H+ + ADP + O-Phospho-L-homoserine | cytoplasm | - | PAS_chr3_0899 | -
threonine synthase | H2O + O-Phospho-L-homoserine -> Phosphate + L-Threonine | cytoplasm | - | PAS_chr2-1_0269 | -
Threonine aldolase | L-Threonine -> Glycine + Acetaldehyde | cytoplasm | - | PAS_chr4_0112 | -
glycine hydroxymethyltransferase, reversible | H2O + Glycine + 5,10-Methylenetetrahydrofolate -> L-Serine + Tetrahydrofolate | cytoplasm | - | PAS_chr4_0415 | -
L-serine dehydrogenase | NADP + L-Serine -> H+ + NADPH + 2-Aminomalonate semialdehyde | cytoplasm | - | PAS_chr3_0349 | -
L-serine dehydrogenase, spontaneous | H+ + 2-Aminomalonate semialdehyde -> CO2 + Aminoacetaldehyde | cytoplasm | - | - | -
L-serine dehydrogenase | H+ + NADPH + 2-Aminomalonate semialdehyde -> NADP + L-Serine | cytoplasm | - | PAS_chr3_0349 | -
tryptophan synthase (indole) | L-Serine + Indole -> H2O + L-Tryptophan | cytoplasm | - | PAS_chr3_0634 | -
L-Tryptophan:oxygen 2,3-oxidoreductase (decyclizing) | Oxygen + L-Tryptophan -> L-Formylkynurenine | cytoplasm | - | PAS_chr1-4_0083 | -
L-Formylkynurenine hydrolase | H2O + L-Formylkynurenine -> H+ + L-Alanine + Formylanthranilate | cytoplasm | - | PAS_chr3_1194 | -
N-Formylanthranilate amidohydrolase | H2O + Formylanthranilate -> H+ + Formate + Anthranilate | cytoplasm | - | - | -
anthranilate phosphoribosyltransferase | 5-Phospho-alpha-D-ribose 1-diphosphate + Anthranilate -> Diphosphate + N-(5-Phospho-D-ribosyl)anthranilate | cytoplasm | - | PAS_chr4_0294 | -
phosphoribosylanthranilate isomerase (irreversible) | N-(5-Phospho-D-ribosyl)anthranilate -> 1-(2-Carboxyphenylamino)-1-deoxy-D-ribulose 5-phosphate | cytoplasm | - | PAS_chr1-3_0029 | -
indole-3-glycerol-phosphate synthase | H+ + 1-(2-Carboxyphenylamino)-1-deoxy-D-ribulose 5-phosphate -> H2O + CO2 + C'-(3-Indolyl)-glycerol 3-phosphate | cytoplasm | - | PAS_chr3_0962 | -
tryptophan synthase (indoleglycerol phosphate) | C'-(3-Indolyl)-glycerol 3-phosphate -> Indole + Glyceraldehyde 3-phosphate | cytoplasm | - | PAS_chr3_0634 | -
pyridoxal 5'-phosphate synthase (glutamine hydrolysing) | L-Glutamine + Glyceraldehyde 3-phosphate + D-Ribulose 5-phosphate -> 3 H2O + H+ + Phosphate + L-Glutamate + Pyridoxal 5'-phosphate | cytoplasm | - | PAS_chr1-4_0393 | -
Pyrimidine moiety synthesis | Pyridoxal 5'-phosphate + L-Histidine -> 4-Amino-2-methyl-5-phosphomethylpyrimidine | cytoplasm | - | - | -
phosphomethylpyrimidine kinase | ATP + 4-Amino-2-methyl-5-phosphomethylpyrimidine -> ADP + 2-Methyl-4-amino-5-hydroxymethylpyrimidine diphosphate | cytoplasm | - | PAS_chr1-4_0141 | -
phosphomethylpyrimidine kinase | ATP + 4-Amino-2-methyl-5-phosphomethylpyrimidine -> ADP + 2-Methyl-4-amino-5-hydroxymethylpyrimidine diphosphate | cytoplasm | - | PAS_chr3_0842 | -
pyridoxal phosphatase | H2O + Pyridoxal 5'-phosphate -> Phosphate + Pyridoxal | cytoplasm | - | PAS_chr1-4_0144 | -
pyridoxine dehydrogenase | H+ + NADPH + Pyridoxal -> NADP + Pyridoxine | cytoplasm | - | PAS_chr4_0550 | -
pyridoxine kinase | ATP + Pyridoxine -> H+ + ADP + Pyridoxine 5'-phosphate | cytoplasm | - | PAS_chr1-4_0144 | -
pyridoxine 5'-phosphate oxidase | Oxygen + Pyridoxine 5'-phosphate -> Pyridoxal 5'-phosphate + H2O2 | cytoplasm | - | PAS_chr1-1_0448 | -
pyridoxal phosphatase | H2O + Pyridoxal 5'-phosphate -> Phosphate + Pyridoxal | cytoplasm | - | PAS_chr2-1_0273 | -
pyridoxine dehydrogenase | H+ + NADPH + Pyridoxal -> NADP + Pyridoxine | cytoplasm | - | PAS_chr1-1_0448 | -
pyridoxine kinase | ATP + Pyridoxine -> H+ + ADP + Pyridoxine 5'-phosphate | cytoplasm | - | PAS_chr2-1_0273 | -
pyridoxine oxidase | Oxygen + Pyridoxine -> Pyridoxal + H2O2 | cytoplasm | - | PAS_chr1-1_0448 | - Closed in the default model.
pyridoxal kinase | ATP + Pyridoxal -> H+ + ADP + Pyridoxal 5'-phosphate | cytoplasm | - | PAS_chr1-4_0144 | -
pyridoxine 5'-phosphate oxidase | Pyridoxal 5'-phosphate + H2O2 -> Oxygen + Pyridoxine 5'-phosphate | cytoplasm | - | PAS_chr1-1_0448 | -
pyridoxal kinase | ATP + Pyridoxal -> H+ + ADP + Pyridoxal 5'-phosphate | cytoplasm | - | PAS_chr2-1_0273 | -
pyridoxal oxidase | 2 H2O + Ammonium + 0.5 Oxygen + Pyridoxal -> 2 H2O2 + Pyridoxamine | cytoplasm | - | PAS_chr1-1_0448 | -
pyridoxamine kinase | ATP + Pyridoxamine -> H+ + ADP + Pyridoxamine 5'-phosphate | cytoplasm | - | PAS_chr1-4_0144 | -
hypothetical enyme | H2O + Pyridoxamine 5'-phosphate -> Phosphate + Pyridoxamine | cytoplasm | - | PAS_chr1-4_0144 | -
pyridoxamine kinase | ATP + Pyridoxamine -> H+ + ADP + Pyridoxamine 5'-phosphate | cytoplasm | - | PAS_chr2-1_0273 | -
hypothetical enyme | H2O + Pyridoxamine 5'-phosphate -> Phosphate + Pyridoxamine | cytoplasm | - | PAS_chr2-1_0273 | -
pyridoxamine 5'-phosphate oxidase | H2O + Oxygen + Pyridoxamine 5'-phosphate -> Ammonium + Pyridoxal 5'-phosphate + H2O2 | cytoplasm | - | PAS_chr1-1_0448 | -
tryptophan synthase (indoleglycerol phosphate) | Indole + Glyceraldehyde 3-phosphate -> C'-(3-Indolyl)-glycerol 3-phosphate | cytoplasm | - | PAS_chr3_0634 | -
tryptophan synthase (indoleglycerol phosphate) | C'-(3-Indolyl)-glycerol 3-phosphate -> Indole + Glyceraldehyde 3-phosphate | cytoplasm | - | PAS_chr2-1_0679 | -
tryptophan synthase (indoleglycerol phosphate) | Indole + Glyceraldehyde 3-phosphate -> C'-(3-Indolyl)-glycerol 3-phosphate | cytoplasm | - | PAS_chr2-1_0679 | -
tryptophan synthase (indoleglycerol phosphate) | L-Serine + C'-(3-Indolyl)-glycerol 3-phosphate -> H2O + L-Tryptophan + Glyceraldehyde 3-phosphate | cytoplasm | - | PAS_chr3_0634 | -
glyceraldehyde-3-phosphate dehydrogenase | Phosphate + NAD+ + Glyceraldehyde 3-phosphate -> H+ + NADH + 3-Phospho-D-glyceroyl phosphate | cytoplasm | - | PAS_chr2-1_0437 | -
Diphosphoglyceromutase | 3-Phospho-D-glyceroyl phosphate -> H+ + 2,3-Disphospho-D-glycerate | cytoplasm | - | PAS_chr3_0826 | -
Diphosphoglyceromutase | H+ + 2,3-Disphospho-D-glycerate -> 3-Phospho-D-glyceroyl phosphate | cytoplasm | - | PAS_chr3_0826 | -
glyceraldehyde-3-phosphate dehydrogenase | H+ + NADH + 3-Phospho-D-glyceroyl phosphate -> Phosphate + NAD+ + Glyceraldehyde 3-phosphate | cytoplasm | - | PAS_chr2-1_0437 | -
transaldolase | Glyceraldehyde 3-phosphate + Sedoheptulose 7-phosphate -> D-Fructose 6-phosphate + D-Erythrose 4-phosphate | cytoplasm | - | PAS_chr2-2_0337 | -
erythrose-4-phosphate dehydrogenase | H2O + 2 NAD+ + D-Erythrose 4-phosphate <-> 3 H+ + 2 NADH + 2-Oxo-3-hydroxy-4-phosphobutanoate | cytoplasm | - | - | -
3-deoxy-D-arabino-heptulosonate 7-phosphate synthetase | H2O + Phosphoenolpyruvate + D-Erythrose 4-phosphate -> Phosphate + 2-Dehydro-3-deoxy-D-arabino-heptonate 7-phosphate | cytoplasm | - | PAS_chr3_0936 | -
3-deoxy-D-arabino-heptulosonate 7-phosphate synthetase | H2O + Phosphoenolpyruvate + D-Erythrose 4-phosphate -> Phosphate + 2-Dehydro-3-deoxy-D-arabino-heptonate 7-phosphate | cytoplasm | - | PAS_chr2-1_0473 | -
transaldolase | D-Fructose 6-phosphate + D-Erythrose 4-phosphate -> Glyceraldehyde 3-phosphate + Sedoheptulose 7-phosphate | cytoplasm | - | PAS_chr2-2_0337 | -
transaldolase | Glyceraldehyde 3-phosphate + Sedoheptulose 7-phosphate -> D-Fructose 6-phosphate + D-Erythrose 4-phosphate | cytoplasm | - | PAS_chr2-2_0338 | -
transaldolase | D-Fructose 6-phosphate + D-Erythrose 4-phosphate -> Glyceraldehyde 3-phosphate + Sedoheptulose 7-phosphate | cytoplasm | - | PAS_chr2-2_0338 | -
transketolase | Glyceraldehyde 3-phosphate + Sedoheptulose 7-phosphate -> alpha-D-Ribose 5-phosphate + D-Xylulose 5-phosphate | cytoplasm | - | PAS_chr1-4_0150 | -
phosphopentomutase | alpha-D-Ribose 5-phosphate -> alpha-D-Ribose 1-phosphate | cytoplasm | - | PAS_chr1-4_0264 | -
purine-nucleoside phosphorylase (Guanosine) | alpha-D-Ribose 1-phosphate + Guanine -> Phosphate + Guanosine | cytoplasm | - | PAS_chr1-1_0132 | -
purine-nucleoside phosphorylase (Guanosine) | Phosphate + Guanosine -> alpha-D-Ribose 1-phosphate + Guanine | cytoplasm | - | PAS_chr1-1_0132 | -
guanine deaminase | H2O + H+ + Guanine -> Ammonium + Xanthine | cytoplasm | - | PAS_chr1-4_0524 | -
xanthine dehydrogenase | H2O + NAD+ + Xanthine -> H+ + NADH + Urate | cytoplasm | - | PAS_chr2-2_0112 | -
Urate:oxygen oxidoreductase | H2O + Oxygen + Urate -> H2O2 + 5-Hydroxyisourate | cytoplasm | - | PAS_chr2-2_0279 | -
5-hydroxyisourate amidohydrolase | H2O + 5-Hydroxyisourate -> 5-Hydroxy-2-oxo-4-ureido-2,5-dihydro-1H-imidazole-5-carboxylate | cytoplasm | - | PAS_chr1-4_0329 | -
Spontaneous | H+ + 5-Hydroxy-2-oxo-4-ureido-2,5-dihydro-1H-imidazole-5-carboxylate <-> CO2 + (R)(-)-Allantoin | cytoplasm | - | - | -
S)(+)-Allantoin racemase | Allantoin <-> (R)(-)-Allantoin | cytoplasm | - | - | -
guanine phosphoribosyltransferase | 5-Phospho-alpha-D-ribose 1-diphosphate + Guanine -> Diphosphate + GMP | cytoplasm | - | PAS_chr3_0887 | -
purine-nucleoside phosphorylase (Inosine) | alpha-D-Ribose 1-phosphate + Hypoxanthine -> Phosphate + Inosine | cytoplasm | - | PAS_chr1-1_0132 | -
purine-nucleoside phosphorylase (Inosine) | Phosphate + Inosine -> alpha-D-Ribose 1-phosphate + Hypoxanthine | cytoplasm | - | PAS_chr1-1_0132 | -
Hypoxanthine:oxygen oxidoreductase | H2O + Oxygen + Hypoxanthine -> H2O2 + Xanthine | cytoplasm | - | PAS_chr2-2_0112 | -
hypoxanthine phosphoribosyltransferase (Hypoxanthine) | 5-Phospho-alpha-D-ribose 1-diphosphate + Hypoxanthine -> Diphosphate + IMP | cytoplasm | - | PAS_chr2-1_0681 | -
IMP cyclohydrolase | H2O + IMP -> 5-Formamido-1-(5-phospho-D-ribosyl)imidazole-4-carboxamide | cytoplasm | - | PAS_chr2-1_0660 | -
hypoxanthine phosphoribosyltransferase (Hypoxanthine) | 5-Phospho-alpha-D-ribose 1-diphosphate + Hypoxanthine -> Diphosphate + IMP | cytoplasm | - | PAS_chr3_0887 | -
phosphoribosylpyrophosphate synthetase | ATP + alpha-D-Ribose 5-phosphate -> H+ + AMP + 5-Phospho-alpha-D-ribose 1-diphosphate | cytoplasm | - | PAS_chr2-2_0174 | -
ATP phosphoribosyltransferase | ATP + 5-Phospho-alpha-D-ribose 1-diphosphate -> Diphosphate + 1-(5-Phosphoribosyl)-ATP | cytoplasm | - | PAS_chr1-4_0234 | -
phosphoribosyl-ATP pyrophosphatase | H2O + 1-(5-Phosphoribosyl)-ATP -> Diphosphate + H+ + 1-(5-Phosphoribosyl)-AMP | cytoplasm | - | PAS_chr1-4_0160 | -
phosphoribosyl-AMP cyclohydrolase | H2O + 1-(5-Phosphoribosyl)-AMP -> 1-(5-Phosphoribosyl)-5-[(5-phosphoribosylamino)methylideneamino]imidazole-4-carboxamide | cytoplasm | - | PAS_chr1-4_0160 | -
1-(5-phosphoribosyl)-5-[(5-phosphoribosylamino)methylideneamino)imidazole-4-carboxamide isomerase (irreversible) | 1-(5-Phosphoribosyl)-5-[(5-phosphoribosylamino)methylideneamino]imidazole-4-carboxamide -> 5-[(5-phospho-1-deoxyribulos-1-ylamino)methylideneamino]-1-(5-phosphoribosyl)imidazole-4-carboxamide | cytoplasm | - | PAS_chr4_0343 | -
Imidazole-glycerol-3-phosphate synthase | L-Glutamine + 5-[(5-phospho-1-deoxyribulos-1-ylamino)methylideneamino]-1-(5-phosphoribosyl)imidazole-4-carboxamide -> H+ + L-Glutamate + D-erythro-1-(Imidazol-4-yl)glycerol 3-phosphate + 5-Amino-1-(5-Phospho-D-ribosyl)imidazole-4-carboxamide | cytoplasm | - | PAS_chr4_0703 | -
imidazoleglycerol-phosphate dehydratase | D-erythro-1-(Imidazol-4-yl)glycerol 3-phosphate -> H2O + 3-(Imidazol-4-yl)-2-oxopropyl phosphate | cytoplasm | - | PAS_chr3_0788 | -
glutamine phosphoribosyldiphosphate amidotransferase | H2O + L-Glutamine + 5-Phospho-alpha-D-ribose 1-diphosphate -> Diphosphate + L-Glutamate + 5-Phospho-beta-D-ribosylamine | cytoplasm | - | PAS_chr1-1_0430 | -
phosphoribosylglycinamide synthase | ATP + Glycine + 5-Phospho-beta-D-ribosylamine -> H+ + Phosphate + ADP + N1-(5-Phospho-D-ribosyl)glycinamide | cytoplasm | - | PAS_chr3_0770 | -
phosphoribosylglycinamide synthase | H+ + Phosphate + ADP + N1-(5-Phospho-D-ribosyl)glycinamide -> ATP + Glycine + 5-Phospho-beta-D-ribosylamine | cytoplasm | - | PAS_chr3_0770 | -
Glycyl-tRNA synthetase | ATP + Glycine + tRNA(Gly) -> Diphosphate + AMP + Glycyl-tRNA(Gly) | cytoplasm | - | PAS_chr3_0376 | -
r_PAS_FragB_0008_peptide_translation | 2246 H2O + 1123 ATP + 1123 GTP + 20 L-Tyrosyl-tRNA(Tyr) + 42 L-Alanyl-tRNA(Ala) + 22 L-Arginyl-tRNA(Arg) + 25 L-Asparaginyl-tRNA(Asn) + 8 L-Cysteinyl-tRNA(Cys) + 17 L-Glutaminyl-tRNA(Gln) + 17 Glycyl-tRNA(Gly) + 19 L-Histidyl-tRNA(His) + 32 L-Isoleucyl-tRNA(Ile) + 67 L-Leucyl-tRNA(Leu) + 31 L-Lysine-tRNA (Lys) + 11 L-Methionyl-tRNA (Met) + 35 L-Phenylalanyl-tRNA(Phe) + 29 L-Prolyl-tRNA(Pro) + 53 L-Seryl-tRNA(Ser) + 33 L-Threonyl-tRNA(Thr) + 8 L-Tryptophanyl-tRNA(Trp) + 28 L-Valyl-tRNA(Val) + 36 L-Aspartyl-tRNA(Asp) + 28 L-Glutamyl-tRNA(Glu) -> 2246 H+ + 2246 Phosphate + 1123 ADP + 1123 GDP + 20 tRNA(Tyr) + 42 tRNA(Ala) + 22 tRNA(Arg) + 25 tRNA(Asn) + 8 tRNA(Cys) + 17 tRNA(Gln) + 17 tRNA(Gly) + 19 tRNA(His) + 32 tRNA(Ile) + 67 tRNA(Leu) + 31 tRNA(Lys) + 11 tRNA(Met) + 35 tRNA(Phe) + 29 tRNA(Pro) + 53 tRNA(Ser) + 33 tRNA(Thr) + 8 tRNA(Trp) + 28 tRNA(Val) + 36 tRNA(Asp) + 28 tRNA (Glu) + PAS_FragB_0008_peptide | cytoplasm | - | - | -
PAS_FragB_0008 folding into c | PAS_FragB_0008_peptide -> PAS_FragB_0008_folding | cytoplasm | - | - | -
PDE2_no_1_fwd_complex_formation | PAS_FragB_0008_folding -> PDE2_no_1_fwd_complex | cytoplasm | - | - | -
PDE3_no_1_fwd_complex_formation | PAS_FragB_0008_folding -> PDE3_no_1_fwd_complex | cytoplasm | - | - | -
PDE5_no_1_fwd_complex_formation | PAS_FragB_0008_folding -> PDE5_no_1_fwd_complex | cytoplasm | - | - | -
PDE1_no_1_fwd_complex_formation | PAS_FragB_0008_folding -> PDE1_no_1_fwd_complex | cytoplasm | - | - | -
PDE4_no_1_fwd_complex_formation | PAS_FragB_0008_folding -> PDE4_no_1_fwd_complex | cytoplasm | - | - | -
PAS_FragB_0008 Misfolding | PAS_FragB_0008_folding -> PAS_FragB_0008_misfolding | cytoplasm | - | - | -
PAS_FragB_0008 Misfolding | PAS_FragB_0008_misfolding -> PAS_FragB_0008_subunit | cytoplasm | - | - | -
r_PAS_FragB_0008_subunit_degradation | 728 H2O + 728 ATP + PAS_FragB_0008_subunit -> 728 H+ + 728 Phosphate + 17 L-Glutamine + 28 L-Glutamate + 728 ADP + 11 L-Methionine + 53 L-Serine + 42 L-Alanine + 36 L-Aspartate + 17 Glycine + 25 L-Asparagine + 22 L-Arginine + 8 L-Tryptophan + 35 L-Phenylalanine + 31 L-Lysine + 20 L-Tyrosine + 33 L-Threonine + 8 L-Cysteine + 67 L-Leucine + 19 L-Histidine + 28 L-Valine + 29 L-Proline + 32 L-Isoleucine | cytoplasm | - | - | -
arginase | H2O + L-Arginine -> Urea + Ornithine | cytoplasm | - | PAS_chr4_0684 | -
Ornithine Decarboxylase | H+ + Ornithine -> CO2 + Putrescine | cytoplasm | - | PAS_chr3_0417 | -
spermidine synthase | S-Adenosylmethioninamine + Putrescine -> H+ + 5-Methylthioadenosine + Spermidine | cytoplasm | - | PAS_chr2-1_0885 | -
spermine synthase | S-Adenosylmethioninamine + Spermidine -> H+ + 5-Methylthioadenosine + Spermine | cytoplasm | - | PAS_chr2-1_0885 | -
poylamine oxidase | H2O + Oxygen + Spermine -> H2O2 + 3-Aminopropanal + Spermidine | cytoplasm | - | PAS_chr3_0922 | -
aldehyde dehydrogenase (3-aminopropanal, NAD) | H2O + NAD+ + 3-Aminopropanal -> 2 H+ + NADH + beta-Alanine | cytoplasm | - | PAS_chr2-1_0453 | -
pantothenate synthase | ATP + beta-Alanine + (R)-Pantoate -> Diphosphate + H+ + AMP + (R)-Pantothenate | cytoplasm | - | PAS_chr1-4_0198 | -
pantothenate kinase | ATP + (R)-Pantothenate -> H+ + ADP + D-4'-Phosphopantothenate | cytoplasm | - | PAS_chr1-1_0324 | -
phosphopantothenate-cysteine ligase | ATP + L-Cysteine + D-4'-Phosphopantothenate -> Diphosphate + H+ + AMP + N-((R)-4-Phosphopantothenoyl)-L-cysteine | cytoplasm | - | PAS_chr2-2_0204 | -
spermine synthase | S-Adenosylmethioninamine + Spermidine -> H+ + 5-Methylthioadenosine + Spermine | cytoplasm | - | PAS_chr4_0648 | -
spermidine synthase | S-Adenosylmethioninamine + Putrescine -> H+ + 5-Methylthioadenosine + Spermidine | cytoplasm | - | PAS_chr4_0648 | -
Allantoate amidinohydrolase, reversible | (-)-Ureidoglycolate + Urea -> H2O + Allantoate | cytoplasm | - | PAS_chr2-1_0749 | -
Allantoate amidinohydrolase, reversible | H2O + Allantoate -> (-)-Ureidoglycolate + Urea | cytoplasm | - | PAS_chr2-1_0749 | -
Ureidoglycolate hydrolase | H2O + 2 H+ + (-)-Ureidoglycolate -> CO2 + 2 Ammonium + Glyoxylate | cytoplasm | - | PAS_chr2-1_0292 | -
malate synthase | H2O + Acetyl-CoA + Glyoxylate -> H+ + CoA + L-Malate | cytoplasm | - | PAS_chr1-4_0459 | -
malate dehydrogenase | NAD+ + L-Malate -> H+ + NADH + Oxaloacetate | cytoplasm | - | PAS_chr4_0815 | -
Ureidoglycolate hydrolase | CO2 + 2 Ammonium + Glyoxylate -> H2O + 2 H+ + (-)-Ureidoglycolate | cytoplasm | - | PAS_chr2-1_0292 | -
urea carboxylase | ATP + Bicarbonate + Urea -> H+ + Phosphate + Allophanate + ADP | cytoplasm | - | PAS_chr4_0173 | -
allophanate hydrolase | H2O + 3 H+ + Allophanate -> 2 CO2 + 2 Ammonium | cytoplasm | - | PAS_chr4_0173 | -
urea carboxylase | H+ + Phosphate + Allophanate + ADP -> ATP + Bicarbonate + Urea | cytoplasm | - | PAS_chr4_0173 | -
carbamoyl-phosphate synthase (glutamine-hydrolysing) | H2O + L-Glutamine + 2 ATP + Bicarbonate -> 2 H+ + Phosphate + L-Glutamate + 2 ADP + Carbamoyl phosphate | cytoplasm | - | PAS_chr4_0138 and PAS_chr3_0799 | -
carbamoyl-phosphate synthase (glutamine-hydrolysing) | H2O + L-Glutamine + 2 ATP + Bicarbonate -> 2 H+ + Phosphate + L-Glutamate + 2 ADP + Carbamoyl phosphate | cytoplasm | - | PAS_chr2-2_0142 | -
allantoinase, reversible reaction | H+ + Allantoate -> H2O + Allantoin | cytoplasm | - | PAS_chr1-3_0023 | -
allantoinase, reversible reaction | H2O + Allantoin -> H+ + Allantoate | cytoplasm | - | PAS_chr1-3_0023 | -
Arginyl-tRNA synthetase | ATP + L-Arginine + tRNA(Arg) -> Diphosphate + AMP + L-Arginyl-tRNA(Arg) | cytoplasm | - | PAS_chr3_0166 | -
L-Arginyl-tRNA:protein arginyltransferase | L-Arginyl-tRNA(Arg) + Protein -> tRNA(Arg) + L-Arginyl-protein | cytoplasm | - | PAS_chr4_0401 | -
r_PAS_FragB_0009_peptide_translation | 706 H2O + 353 ATP + 353 GTP + 4 L-Tyrosyl-tRNA(Tyr) + 20 L-Alanyl-tRNA(Ala) + 7 L-Arginyl-tRNA(Arg) + 6 L-Asparaginyl-tRNA(Asn) + 4 L-Glutaminyl-tRNA(Gln) + 10 Glycyl-tRNA(Gly) + 2 L-Histidyl-tRNA(His) + 9 L-Isoleucyl-tRNA(Ile) + 16 L-Leucyl-tRNA(Leu) + 6 L-Lysine-tRNA (Lys) + 3 L-Methionyl-tRNA (Met) + 7 L-Phenylalanyl-tRNA(Phe) + 11 L-Prolyl-tRNA(Pro) + 16 L-Seryl-tRNA(Ser) + 9 L-Threonyl-tRNA(Thr) + 2 L-Tryptophanyl-tRNA(Trp) + 17 L-Valyl-tRNA(Val) + 14 L-Aspartyl-tRNA(Asp) + 13 L-Glutamyl-tRNA(Glu) -> 706 H+ + 706 Phosphate + 353 ADP + 353 GDP + 4 tRNA(Tyr) + 20 tRNA(Ala) + 7 tRNA(Arg) + 6 tRNA(Asn) + 4 tRNA(Gln) + 10 tRNA(Gly) + 2 tRNA(His) + 9 tRNA(Ile) + 16 tRNA(Leu) + 6 tRNA(Lys) + 3 tRNA(Met) + 7 tRNA(Phe) + 11 tRNA(Pro) + 16 tRNA(Ser) + 9 tRNA(Thr) + 2 tRNA(Trp) + 17 tRNA(Val) + 14 tRNA(Asp) + 13 tRNA (Glu) + PAS_FragB_0009_peptide | cytoplasm | - | - | -
Asparaginyl-tRNA synthetase | ATP + L-Asparagine + tRNA(Asn) -> Diphosphate + AMP + L-Asparaginyl-tRNA(Asn) | cytoplasm | - | PAS_chr1-1_0390 | -
r_PAS_FragB_0019_peptide_translation | 1634 H2O + 817 ATP + 817 GTP + 15 L-Tyrosyl-tRNA(Tyr) + 29 L-Alanyl-tRNA(Ala) + 25 L-Arginyl-tRNA(Arg) + 11 L-Asparaginyl-tRNA(Asn) + 6 L-Cysteinyl-tRNA(Cys) + 13 L-Glutaminyl-tRNA(Gln) + 24 Glycyl-tRNA(Gly) + 8 L-Histidyl-tRNA(His) + 23 L-Isoleucyl-tRNA(Ile) + 40 L-Leucyl-tRNA(Leu) + 37 L-Lysine-tRNA (Lys) + 10 L-Methionyl-tRNA (Met) + 16 L-Phenylalanyl-tRNA(Phe) + 18 L-Prolyl-tRNA(Pro) + 19 L-Seryl-tRNA(Ser) + 19 L-Threonyl-tRNA(Thr) + 6 L-Tryptophanyl-tRNA(Trp) + 26 L-Valyl-tRNA(Val) + 29 L-Aspartyl-tRNA(Asp) + 34 L-Glutamyl-tRNA(Glu) -> 1634 H+ + 1634 Phosphate + 817 ADP + 817 GDP + 15 tRNA(Tyr) + 29 tRNA(Ala) + 25 tRNA(Arg) + 11 tRNA(Asn) + 6 tRNA(Cys) + 13 tRNA(Gln) + 24 tRNA(Gly) + 8 tRNA(His) + 23 tRNA(Ile) + 40 tRNA(Leu) + 37 tRNA(Lys) + 10 tRNA(Met) + 16 tRNA(Phe) + 18 tRNA(Pro) + 19 tRNA(Ser) + 19 tRNA(Thr) + 6 tRNA(Trp) + 26 tRNA(Val) + 29 tRNA(Asp) + 34 tRNA (Glu) + PAS_FragB_0019_peptide | cytoplasm | - | - | -
Aspartyl-tRNA synthetase | ATP + L-Aspartate + tRNA(Asp) -> Diphosphate + AMP + L-Aspartyl-tRNA(Asp) | cytoplasm | - | PAS_chr1-4_0095 | -
r_PAS_FragB_0040_peptide_translation | 2206 H2O + 1103 ATP + 1103 GTP + 21 L-Tyrosyl-tRNA(Tyr) + 39 L-Alanyl-tRNA(Ala) + 31 L-Arginyl-tRNA(Arg) + 25 L-Asparaginyl-tRNA(Asn) + 8 L-Cysteinyl-tRNA(Cys) + 19 L-Glutaminyl-tRNA(Gln) + 31 Glycyl-tRNA(Gly) + 13 L-Histidyl-tRNA(His) + 38 L-Isoleucyl-tRNA(Ile) + 66 L-Leucyl-tRNA(Leu) + 26 L-Lysine-tRNA (Lys) + 9 L-Methionyl-tRNA (Met) + 26 L-Phenylalanyl-tRNA(Phe) + 23 L-Prolyl-tRNA(Pro) + 46 L-Seryl-tRNA(Ser) + 22 L-Threonyl-tRNA(Thr) + 2 L-Tryptophanyl-tRNA(Trp) + 35 L-Valyl-tRNA(Val) + 30 L-Aspartyl-tRNA(Asp) + 41 L-Glutamyl-tRNA(Glu) -> 2206 H+ + 2206 Phosphate + 1103 ADP + 1103 GDP + 21 tRNA(Tyr) + 39 tRNA(Ala) + 31 tRNA(Arg) + 25 tRNA(Asn) + 8 tRNA(Cys) + 19 tRNA(Gln) + 31 tRNA(Gly) + 13 tRNA(His) + 38 tRNA(Ile) + 66 tRNA(Leu) + 26 tRNA(Lys) + 9 tRNA(Met) + 26 tRNA(Phe) + 23 tRNA(Pro) + 46 tRNA(Ser) + 22 tRNA(Thr) + 2 tRNA(Trp) + 35 tRNA(Val) + 30 tRNA(Asp) + 41 tRNA (Glu) + PAS_FragB_0040_peptide | cytoplasm | - | - | -
PAS_FragB_0040_Post_translation_PSTA_sec_RAC_complex | PAS_FragB_0040_peptide -> PAS_FragB_0040_translocate_1 | cytoplasm | - | - | -
PAS_FragB_0040_Post_translation_PSTA_sec_Ssa1_Ydj1_Snl1_complex | H2O + ATP + PAS_FragB_0040_translocate_1 -> H+ + Phosphate + ADP + PAS_FragB_0040_translocate_2 | cytoplasm | - | - | -
PAS_FragB_0040_Post_translation_PSTA_sec_SEC61SEC63C_complex | PAS_FragB_0040_translocate_2 -> PAS_FragB_0040_translocate_3 | cytoplasm | - | - | -
Cysteinyl-tRNA synthetase | ATP + L-Cysteine + tRNA(Cys) -> Diphosphate + AMP + L-Cysteinyl-tRNA(Cys) | cytoplasm | - | PAS_chr1-4_0514 | -
r_PAS_FragB_0042_peptide_translation | 646 H2O + 323 ATP + 323 GTP + 3 L-Tyrosyl-tRNA(Tyr) + 9 L-Alanyl-tRNA(Ala) + 8 L-Arginyl-tRNA(Arg) + 7 L-Asparaginyl-tRNA(Asn) + 5 L-Cysteinyl-tRNA(Cys) + 4 L-Glutaminyl-tRNA(Gln) + 12 Glycyl-tRNA(Gly) + 6 L-Histidyl-tRNA(His) + 9 L-Isoleucyl-tRNA(Ile) + 16 L-Leucyl-tRNA(Leu) + 9 L-Lysine-tRNA (Lys) + 7 L-Methionyl-tRNA (Met) + 9 L-Phenylalanyl-tRNA(Phe) + 10 L-Prolyl-tRNA(Pro) + 7 L-Seryl-tRNA(Ser) + 9 L-Threonyl-tRNA(Thr) + 7 L-Valyl-tRNA(Val) + 14 L-Aspartyl-tRNA(Asp) + 10 L-Glutamyl-tRNA(Glu) -> 646 H+ + 646 Phosphate + 323 ADP + 323 GDP + 3 tRNA(Tyr) + 9 tRNA(Ala) + 8 tRNA(Arg) + 7 tRNA(Asn) + 5 tRNA(Cys) + 4 tRNA(Gln) + 12 tRNA(Gly) + 6 tRNA(His) + 9 tRNA(Ile) + 16 tRNA(Leu) + 9 tRNA(Lys) + 7 tRNA(Met) + 9 tRNA(Phe) + 10 tRNA(Pro) + 7 tRNA(Ser) + 9 tRNA(Thr) + 7 tRNA(Val) + 14 tRNA(Asp) + 10 tRNA (Glu) + PAS_FragB_0042_peptide | cytoplasm | - | - | -
Glutaminyl-tRNA synthetase | L-Glutamine + ATP + tRNA(Gln) -> Diphosphate + AMP + L-Glutaminyl-tRNA(Gln) | cytoplasm | - | PAS_chr3_0285 | -
r_PAS_FragB_0053_peptide_translation | 4070 H2O + 2035 ATP + 2035 GTP + 34 L-Tyrosyl-tRNA(Tyr) + 81 L-Alanyl-tRNA(Ala) + 40 L-Arginyl-tRNA(Arg) + 46 L-Asparaginyl-tRNA(Asn) + 10 L-Cysteinyl-tRNA(Cys) + 31 L-Glutaminyl-tRNA(Gln) + 65 Glycyl-tRNA(Gly) + 28 L-Histidyl-tRNA(His) + 68 L-Isoleucyl-tRNA(Ile) + 103 L-Leucyl-tRNA(Leu) + 60 L-Lysine-tRNA (Lys) + 23 L-Methionyl-tRNA (Met) + 40 L-Phenylalanyl-tRNA(Phe) + 52 L-Prolyl-tRNA(Pro) + 87 L-Seryl-tRNA(Ser) + 69 L-Threonyl-tRNA(Thr) + 6 L-Tryptophanyl-tRNA(Trp) + 62 L-Valyl-tRNA(Val) + 51 L-Aspartyl-tRNA(Asp) + 61 L-Glutamyl-tRNA(Glu) -> 4070 H+ + 4070 Phosphate + 2035 ADP + 2035 GDP + 34 tRNA(Tyr) + 81 tRNA(Ala) + 40 tRNA(Arg) + 46 tRNA(Asn) + 10 tRNA(Cys) + 31 tRNA(Gln) + 65 tRNA(Gly) + 28 tRNA(His) + 68 tRNA(Ile) + 103 tRNA(Leu) + 60 tRNA(Lys) + 23 tRNA(Met) + 40 tRNA(Phe) + 52 tRNA(Pro) + 87 tRNA(Ser) + 69 tRNA(Thr) + 6 tRNA(Trp) + 62 tRNA(Val) + 51 tRNA(Asp) + 61 tRNA (Glu) + PAS_FragB_0053_peptide | cytoplasm | - | - | -
Histidyl-tRNA synthetase | ATP + L-Histidine + tRNA(His) -> Diphosphate + AMP + L-Histidyl-tRNA(His) | cytoplasm | - | PAS_chr1-3_0244 | -
r_PAS_FragB_0061_peptide_translation | 2234 H2O + 1117 ATP + 1117 GTP + 23 L-Tyrosyl-tRNA(Tyr) + 39 L-Alanyl-tRNA(Ala) + 19 L-Arginyl-tRNA(Arg) + 26 L-Asparaginyl-tRNA(Asn) + 10 L-Cysteinyl-tRNA(Cys) + 16 L-Glutaminyl-tRNA(Gln) + 39 Glycyl-tRNA(Gly) + 12 L-Histidyl-tRNA(His) + 37 L-Isoleucyl-tRNA(Ile) + 41 L-Leucyl-tRNA(Leu) + 40 L-Lysine-tRNA (Lys) + 16 L-Methionyl-tRNA (Met) + 21 L-Phenylalanyl-tRNA(Phe) + 30 L-Prolyl-tRNA(Pro) + 38 L-Seryl-tRNA(Ser) + 43 L-Threonyl-tRNA(Thr) + 9 L-Tryptophanyl-tRNA(Trp) + 33 L-Valyl-tRNA(Val) + 29 L-Aspartyl-tRNA(Asp) + 37 L-Glutamyl-tRNA(Glu) -> 2234 H+ + 2234 Phosphate + 1117 ADP + 1117 GDP + 23 tRNA(Tyr) + 39 tRNA(Ala) + 19 tRNA(Arg) + 26 tRNA(Asn) + 10 tRNA(Cys) + 16 tRNA(Gln) + 39 tRNA(Gly) + 12 tRNA(His) + 37 tRNA(Ile) + 41 tRNA(Leu) + 40 tRNA(Lys) + 16 tRNA(Met) + 21 tRNA(Phe) + 30 tRNA(Pro) + 38 tRNA(Ser) + 43 tRNA(Thr) + 9 tRNA(Trp) + 33 tRNA(Val) + 29 tRNA(Asp) + 37 tRNA (Glu) + PAS_FragB_0061_peptide | cytoplasm | - | - | -
PAS_FragB_0061 folding into c | PAS_FragB_0061_peptide -> PAS_FragB_0061_folding | cytoplasm | - | - | -
PPCK_no_1_fwd_complex_formation | PAS_FragB_0061_folding -> PPCK_no_1_fwd_complex | cytoplasm | - | - | -
PAS_FragB_0061 Misfolding | PAS_FragB_0061_folding -> PAS_FragB_0061_misfolding | cytoplasm | - | - | -
PAS_FragB_0061 Misfolding | PAS_FragB_0061_misfolding -> PAS_FragB_0061_subunit | cytoplasm | - | - | -
r_PAS_FragB_0061_subunit_degradation | 724 H2O + 724 ATP + PAS_FragB_0061_subunit -> 724 H+ + 724 Phosphate + 16 L-Glutamine + 37 L-Glutamate + 724 ADP + 16 L-Methionine + 38 L-Serine + 39 L-Alanine + 29 L-Aspartate + 39 Glycine + 26 L-Asparagine + 19 L-Arginine + 9 L-Tryptophan + 21 L-Phenylalanine + 40 L-Lysine + 23 L-Tyrosine + 43 L-Threonine + 10 L-Cysteine + 41 L-Leucine + 12 L-Histidine + 33 L-Valine + 30 L-Proline + 37 L-Isoleucine | cytoplasm | - | - | -
cysteine oxidase | Oxygen + L-Cysteine -> H+ + 3-Sulfino-L-alanine | cytoplasm | - | PAS_chr2-2_0322 | -
3-Sulfino-L-alanine carboxy-lyase | H+ + 3-Sulfino-L-alanine -> CO2 + Hypotaurine | cytoplasm | - | PAS_chr3_0965 | -
hypotaurine:NAD+ oxidoreductase | H2O + NAD+ + Hypotaurine -> H+ + NADH + Taurine | cytoplasm | - | - | -
Taurine dioxygenase | 2-Oxoglutarate + Oxygen + Taurine -> H+ + CO2 + Succinate + Sulfite + Aminoacetaldehyde | cytoplasm | - | PAS_chr2-1_0198 | -
sulfite reductase (NADPH2) | 5 H+ + 3 NADPH + Sulfite -> 3 H2O + 3 NADP + Hydrogen sulfide | cytoplasm | - | PAS_chr3_1084 | -
L-serine hydro-lyase (adding hydrogen sulfide, L-cysteine-forming) | L-Serine + Hydrogen sulfide -> H2O + L-Cysteine | cytoplasm | - | PAS_chr2-2_0137 | -
Cystathionine gamma-synthase | L-Cysteine + O-Acetyl-L-homoserine -> H+ + Acetate + L-Cystathionine | cytoplasm | - | PAS_chr2-1_0752 | -
cystathionine g-lyase | H2O + L-Cystathionine -> Ammonium + L-Cysteine + 2-Oxobutanoate | cytoplasm | - | PAS_chr1-4_0489 | -
cystathionine b-lyase | H2O + L-Cystathionine -> Ammonium + L-Homocysteine + Pyruvate | cytoplasm | - | PAS_chr2-1_0358 | -
cystathionine beta-synthase | L-Homocysteine + L-Serine -> H2O + L-Cystathionine | cytoplasm | - | PAS_chr2-2_0137 | -
homocysteine S-methyltransferase | S-Adenosyl-L-methionine + L-Homocysteine -> H+ + L-Methionine + S-Adenosyl-L-homocysteine | cytoplasm | - | PAS_chr4_0664 | -
homocysteine S-methyltransferase | S-Adenosyl-L-methionine + L-Homocysteine -> H+ + L-Methionine + S-Adenosyl-L-homocysteine | cytoplasm | - | PAS_chr2-1_0160 | -
methionine synthase | L-Homocysteine + 5-Methyltetrahydrofolate -> L-Methionine + Tetrahydrofolate | cytoplasm | - | PAS_chr2-1_0160 | -
glycine hydroxymethyltransferase, reversible | L-Serine + Tetrahydrofolate -> H2O + Glycine + 5,10-Methylenetetrahydrofolate | cytoplasm | - | PAS_chr4_0415 | -
glutathione synthetase | ATP + Glycine + gamma-L-Glutamyl-L-cysteine -> H+ + Phosphate + ADP + Reduced glutathione | cytoplasm | - | PAS_chr1-4_0496 | -
glutathione peridoxase | 2 Reduced glutathione + H2O2 -> 2 H2O + Oxidized glutathione | cytoplasm | - | PAS_chr2-2_0382 | -
glutathione peridoxase | 2 H2O + Oxidized glutathione -> 2 Reduced glutathione + H2O2 | cytoplasm | - | PAS_chr2-2_0382 | -
glutathione peridoxase | 2 Reduced glutathione + H2O2 -> 2 H2O + Oxidized glutathione | cytoplasm | - | PAS_chr4_0840 | -
glutathione peridoxase | 2 H2O + Oxidized glutathione -> 2 Reduced glutathione + H2O2 | cytoplasm | - | PAS_chr4_0840 | -
formaldehyde glutathione ligase (spontaneous) | Reduced glutathione + Formaldehyde -> S-(Hydroxymethyl)glutathione | cytoplasm | - | PAS_chr2-1_0313 | -
formaldehyde dehydrogenase | NAD+ + S-(Hydroxymethyl)glutathione -> H+ + NADH + S-Formylglutathione | cytoplasm | - | PAS_chr3_1028 | -
S-Formylglutathione hydralase | H2O + S-Formylglutathione -> H+ + Reduced glutathione + Formate | cytoplasm | - | PAS_chr3_0867 | -
formate dehydrogenase | NAD+ + Formate -> CO2 + NADH | cytoplasm | - | PAS_chr3_0932 | -
formate dehydrogenase | NAD+ + Formate -> CO2 + NADH | cytoplasm | - | PAS_chr4_0593 | -
S-Formylglutathione hydralase | H+ + Reduced glutathione + Formate -> H2O + S-Formylglutathione | cytoplasm | - | PAS_chr3_0867 | -
glutathione hydralase (periplasmic) | H2O + Reduced glutathione -> L-Glutamate + Cys-Gly | cytoplasm | - | PAS_chr3_0561 | -
alanyl aminopeptidase (cys-gly) | H2O + Cys-Gly -> Glycine + L-Cysteine | cytoplasm | - | PAS_chr2-1_0667 | -
alanyl aminopeptidase (cys-gly) | H2O + Cys-Gly -> Glycine + L-Cysteine | cytoplasm | - | PAS_chr2-2_0159 | -
alanyl aminopeptidase (cys-gly) | H2O + Cys-Gly -> Glycine + L-Cysteine | cytoplasm | - | PAS_chr1-1_0111 | -
alanyl aminopeptidase (cys-gly) | H2O + Cys-Gly -> Glycine + L-Cysteine | cytoplasm | - | PAS_chr1-4_0468 | -
alanyl aminopeptidase (cys-gly) | H2O + Cys-Gly -> Glycine + L-Cysteine | cytoplasm | - | PAS_chr2-1_0652 | -
alanyl aminopeptidase (cys-gly) | H2O + Cys-Gly -> Glycine + L-Cysteine | cytoplasm | - | PAS_chr2-2_0380 | -
lactoylglutathione lyase | Reduced glutathione + Methylglyoxal -> (R)-S-Lactoylglutathione | cytoplasm | - | PAS_chr4_0842 | -